AGORA2 Streptococcus agalactiae GB00923: Ubiquinone and other terpenoid-quinone biosynthesis
Organism: Streptococcus agalactiae GB00923
20 reactions and 2 genes.

- chorismate => 4-hydroxybenzoate + Pyruvate in the cytosol. Chorismate pyruvate lyase (EC 4.1.3.40), no gene assigned.
- 4-hydroxybenzoate + all-trans-Octaprenyl diphosphate => 3-Octaprenyl-4-hydroxybenzoate + Diphosphate in the cytosol. Hydroxybenzoate octaprenyltransferase (EC 2.5.1.39), no gene assigned.
- 3-Octaprenyl-4-hydroxybenzoate + proton => 2-Octaprenylphenol + Carbon dioxide in the cytosol. Octaprenyl-hydroxybenzoate decarboxylase (EC 4.1.1.-), no gene assigned.
- 2-Octaprenylphenol + 2 ATP + 3 Water + Nicotinamide adenine dinucleotide => 2-Octaprenyl-6-hydroxyphenol + 2 ADP + 3 proton + Nicotinamide adenine dinucleotide - reduced + 2 hydrogenphosphate in the cytosol. 2-Octaprenylphenol hydroxylase (anaerobic), no gene assigned.
- 2-Octaprenyl-6-hydroxyphenol + S-Adenosyl-L-methionine => 2-Octaprenyl-6-methoxyphenol + S-Adenosyl-L-homocysteine + proton in the cytosol. 2-octaprenyl-6-hydroxyphenol methylase (EC 2.1.1.222, 2.1.1.64), no gene assigned.
- 2-Octaprenyl-6-methoxyphenol + 2 ATP + 3 Water + Nicotinamide adenine dinucleotide => 2-Octaprenyl-6-methoxy-1,4-benzoquinol + 2 ADP + 3 proton + Nicotinamide adenine dinucleotide - reduced + 2 hydrogenphosphate in the cytosol. 2-octaprenyl-6-methoxyphenol hydroxylase (anaerobic) (EC 1.14.13.-), no gene assigned.
- 2-Octaprenyl-6-methoxy-1,4-benzoquinol + S-Adenosyl-L-methionine => 2-Octaprenyl-3-methyl-6-methoxy- 1,4-benzoquinol + S-Adenosyl-L-homocysteine + proton in the cytosol. 2-Octaprenyl-6-methoxy-benzoquinol methylase (EC 2.1.1.201), no gene assigned.
- 2-Octaprenyl-3-methyl-6-methoxy- 1,4-benzoquinol + 2 ATP + 3 Water + Nicotinamide adenine dinucleotide => 2-Octaprenyl-3-methyl-5-hydroxy-6-methoxy-1,4-benzoquinol + 2 ADP + 3 proton + Nicotinamide adenine dinucleotide - reduced + 2 hydrogenphosphate in the cytosol. 2-Octaprenyl-3-methyl-6-methoxy-1,4-benzoquinol hydroxylase (anaerobic) (EC 1.14.13.-), no gene assigned.
- 2-Octaprenyl-3-methyl-5-hydroxy-6-methoxy-1,4-benzoquinol + S-Adenosyl-L-methionine => S-Adenosyl-L-homocysteine + proton + Ubiquinol-8 in the cytosol. 3-Dimethylubiquinonol 3-methyltransferase (EC 2.1.1.64), no gene assigned.
- S-Adenosyl-L-homocysteine + proton + Menaquinone 7 => 2-Demethylmenaquinone 7 + S-Adenosyl-L-methionine in the cytosol. S-adenosylmethione:2-demthylmenaquinone methyltransferase (menaquinone 7), reversed (EC 2.1.1.163), no gene assigned.
- 2-Demethylmenaquinone 7 + Carbon dioxide + Nicotinamide adenine dinucleotide - reduced + Diphosphate => 1,4-Dihydroxy-2-naphthoate + all-trans-Heptaprenyl diphosphate + Nicotinamide adenine dinucleotide in the cytosol. 1,4-dihydroxy-2-naphthoate polyprenyltransferase (EC 2.5.1.74), no gene assigned.
- 1,4-Dihydroxy-2-naphthoate + Phytyl diphosphate <=> Carbon dioxide + Demethylphylloquinone + proton + Diphosphate in the cytosol. 1,4-dihydroxy-2-naphthoate octaprenyltransferase (EC 2.5.1.74), encoded by QOR44_RS08485 [WP_000174552.1].
- 1,4-Dihydroxy-2-naphthoate + all-trans-Octaprenyl diphosphate => 2-Demethylmenaquinone 8 + Carbon dioxide + proton + Diphosphate in the cytosol. 1,4-dihydroxy-2-naphthoate octaprenyltransferase, encoded by 1154951.3.335.peg.
- 2-Demethylmenaquinone 8 + S-Adenosyl-L-methionine => S-Adenosyl-L-homocysteine + proton + Menaquinone 8 in the cytosol. S-adenosylmethione:2-demthylmenaquinone methyltransferase (menaquinone 8), no gene assigned.
- 1,4-Dihydroxy-2-naphthoate + proton + all-trans-Octaprenyl diphosphate => 2-Demethylmenaquinol 8 + Carbon dioxide + Diphosphate in the cytosol. 1,4-dihydroxy-2-naphthoate octaprenyltransferase (EC 2.5.1.74), encoded by QOR44_RS08485 [WP_000174552.1].
- 2-Oxoglutarate + proton + Isochorismate <=> 2-Succinyl-6-hydroxy-2,4-cyclohexadiene-1-carboxylate + Carbon dioxide + Pyruvate in the cytosol. 2 succinyl 6 hydroxy 2 4 cyclohexadiene 1 carboxylate synthase (EC 4.2.99.20, 2.2.1.9), no gene assigned.
- 2-Succinyl-6-hydroxy-2,4-cyclohexadiene-1-carboxylate => Water + o-Succinylbenzoate in the cytosol. O-succinylbenzoate-CoA synthase (EC 4.2.1.-), no gene assigned.
- ATP + Coenzyme A + o-Succinylbenzoate => AMP + Diphosphate + O-Succinylbenzoyl-CoA in the cytosol. o-succinylbenzoate-CoA ligase (EC 6.2.1.26), no gene assigned.
- O-Succinylbenzoyl-CoA => Coenzyme A + 1,4-Dihydroxy-2-naphthoate in the cytosol. naphthoate synthase (EC 4.1.3.36), no gene assigned.
- chorismate <=> Isochorismate in the cytosol. isochorismate synthase (EC 5.4.99.6), no gene assigned.